One subsystem of Klebsiella_oxytoca_Metacyc (JunGeng/Microbiota-D3), a genome-scale metabolic model of Klebsiella oxytoca: 3 reactions and 3 genes.

1. dGMP kinase;deoxyguanylate kinase, EC 2.7.4.13, 2.7.4.12
   ATP + dGMP <-> ADP + dGDP  (system)
   Genes: WP_004126677.1

2. dGDP kinase, EC 2.7.4.6
   ATP + dGDP -> ADP + dGTP  (system)
   Genes: ndk [WP_004114414.1] or WP_004848363.1

3. dADP kinase, EC 2.7.4.6
   ATP + dADP -> ADP + dATP  (system)
   Genes: ndk [WP_004114414.1]

Subsystem: purine deoxyribonucleosides salvage